Pantoea.dispersa_9_model (LanCong07/maize): Murein Recycling
Organism: Pantoea dispersa
17 reactions and 2 genes.
The model file names no subsystems; reactions are grouped by the subsystem or pathway that their identifiers have in BiGG, VMH, KEGG or MetaCyc, so a group may be only a fragment of its pathway.

1. L-alanyl-gamma-glutamate epimerase (ALAGLUE), EC 5.1.1.20
   L-alanine-D-glutamate <=> L-alanine-L-glutamate  (cytosol)

2. L-alanyl-gamma-L-glutamate peptidase (LALGP), EC 3.4.13.18
   L-alanine-L-glutamate + H2O => L-Alanine + L-Glutamate  (cytosol)

3. Murein D,D-endopeptidase (murein3px4p) (periplasm) (MDDEP2pp)
   H2O + Two disacharide linked murein units, tripeptide crosslinked tetrapeptide (A2pm->D-ala) (middle of chain) => Two linked disacharide tetrapeptide and tripeptide murein units (uncrosslinked, middle of chain)  (periplasm)

4. Murein lytic transglycosylase (murein4p3p) (periplasm) (MLTGY2pp)
   Two linked disacharide tetrapeptide and tripeptide murein units (uncrosslinked, middle of chain) => N-Acetyl-D-glucosamine(anhydrous)N-Acetylmuramyl-tripeptide + N-Acetyl-D-glucosamine(anhydrous)N-Acetylmuramyl-tetrapeptide  (periplasm)

5. N-Acetyl-D-glucosamine(anhydrous)N-Acetylmuramyl-tripeptide amidase (periplasm) (AGM3PApp)
   N-Acetyl-D-glucosamine(anhydrous)N-Acetylmuramyl-tripeptide + H2O => L-alanine-D-glutamate-meso-2,6-diaminoheptanedioate + N-Acetyl-D-glucosamine(anhydrous)N-Acetylmuramic acid  (periplasm)

6. Tripeptide (LalaDgluMdap) transport via ABC system (periplasm) (3PEPTabcpp)
   L-alanine-D-glutamate-meso-2,6-diaminoheptanedioate [periplasm] + ATP [cytosol] + H2O [cytosol] => L-alanine-D-glutamate-meso-2,6-diaminoheptanedioate [cytosol] + ADP [cytosol] + H+ [cytosol] + Phosphate [cytosol]
   Genes: bin2_fa_106 or bin2_fa_14

7. UDP-N-acetylmuramate:L-alanyl-gamma-D-glutamyl-meso-diaminopimelate ligase (UM3PL)
   L-alanine-D-glutamate-meso-2,6-diaminoheptanedioate + ATP + UDP-N-acetylmuramate => ADP + H+ + Phosphate + UDP-N-acetylmuramoyl-L-alanyl-D-gamma-glutamyl-meso-2,6-diaminopimelate  (cytosol)

8. N-Acetyl-D-glucosamine(anhydrous)N-Acetylmuramyl-tetrapeptide amidase (periplasm) (AGM4PApp)
   N-Acetyl-D-glucosamine(anhydrous)N-Acetylmuramyl-tetrapeptide + H2O => L-alanine-D-glutamate-meso-2,6-diaminoheptanedioate-D-alanine + N-Acetyl-D-glucosamine(anhydrous)N-Acetylmuramic acid  (periplasm)

9. Tetrapeptide (LalaDgluMdapDala) transport via ABC system (periplasm) (4PEPTabcpp)
   L-alanine-D-glutamate-meso-2,6-diaminoheptanedioate-D-alanine [periplasm] + ATP [cytosol] + H2O [cytosol] => L-alanine-D-glutamate-meso-2,6-diaminoheptanedioate-D-alanine [cytosol] + ADP [cytosol] + H+ [cytosol] + Phosphate [cytosol]
   Genes: bin2_fa_106

10. UDP-N-acetylmuramate:L-alanyl-gamma-D-glutamyl-meso-diaminopimelate-D-alanine ligase (UM4PL)
   L-alanine-D-glutamate-meso-2,6-diaminoheptanedioate-D-alanine + ATP + UDP-N-acetylmuramate => ADP + H+ + Phosphate + UDP-N-acetylmuramoyl-L-alanyl-D-gamma-glutamyl-meso-2,6-diaminopimelate-D-alanine  (cytosol)

11. UDP-N-acetylmuramoyl-L-alanyl-D-gamma-glutamyl-meso-2,6-diaminopimelate-D-alanine L,D-carboxypeptidase (UM4PCP)
   H2O + UDP-N-acetylmuramoyl-L-alanyl-D-gamma-glutamyl-meso-2,6-diaminopimelate-D-alanine => D-Alanine + UDP-N-acetylmuramoyl-L-alanyl-D-gamma-glutamyl-meso-2,6-diaminopimelate  (cytosol)

12. Murein D,D-endopeptidase (murein4px4px4p) (periplasm) (MDDEP4pp)
   H2O + Three disacharide linked murein units (tetrapeptide crosslinked tetrapeptide (A2pm->D-ala) & tetrapeptide corsslinked tetrapeptide (A2pm->D-ala)) (middle of chain) => Three disacharide linked murein units (tetrapeptide crosslinked tetrapeptide (A2pm->D-ala), one uncrosslinked tetrapaptide) (middle of chain)  (periplasm)

13. Murein lytic transglycosylase (murein4px4p4p) (periplasm) (MLTGY4pp)
   Three disacharide linked murein units (tetrapeptide crosslinked tetrapeptide (A2pm->D-ala), one uncrosslinked tetrapaptide) (middle of chain) => N-Acetyl-D-glucosamine(anhydrous)N-Acetylmuramyl-tetrapeptide + Two disacharide linked murein units, tetrapeptide corsslinked tetrapeptide (A2pm->D-ala) (middle of chain)  (periplasm)

14. Murein D,D-endopeptidase (murein4px4p) (periplasm) (MDDEP1pp)
   H2O + Two disacharide linked murein units, tetrapeptide corsslinked tetrapeptide (A2pm->D-ala) (middle of chain) => Two linked disacharide tetrapeptide murein units (uncrosslinked, middle of chain)  (periplasm)

15. Murein lytic transglycosylase (murein4p4p) (periplasm) (MLTGY1pp)
   Two linked disacharide tetrapeptide murein units (uncrosslinked, middle of chain) => 2 N-Acetyl-D-glucosamine(anhydrous)N-Acetylmuramyl-tetrapeptide  (periplasm)

16. Murein L,D-endopeptidase (murein3px3p) (periplasm) (MLDEP1pp)
   H2O + Two disacharide linked murein units, tripeptide crosslinked tripeptide (A2pm->A2pm) (middle of chain) => Two linked disacharide tripeptide murein units (uncrosslinked, middle of chain)  (periplasm)

17. Murein lytic transglycosylase (murein3p3p) (periplasm) (MLTGY3pp)
   Two linked disacharide tripeptide murein units (uncrosslinked, middle of chain) => 2 N-Acetyl-D-glucosamine(anhydrous)N-Acetylmuramyl-tripeptide  (periplasm)

Genes: bin2_fa_106, bin2_fa_14